tarmodel3 (hongzhonglu/AlphaGEM): Transport [erm, vm]
Organism: an organism or community that the file does not name
40 reactions.

reaction | equation | compartment | EC | gene rule | PMID
phosphatidate (1-16:0, 2-16:1) transport, ER membrane-vacuolar membrane | phosphatidate (1-16:0, 2-16:1) [erm] <-> phosphatidate (1-16:0, 2-16:1) [vm] | several | - | - | -
phosphatidate (1-16:1, 2-16:1) transport, ER membrane-vacuolar membrane | phosphatidate (1-16:1, 2-16:1) [erm] <-> phosphatidate (1-16:1, 2-16:1) [vm] | several | - | - | -
phosphatidate (1-18:0, 2-16:1) transport, ER membrane-vacuolar membrane | phosphatidate (1-18:0, 2-16:1) [erm] <-> phosphatidate (1-18:0, 2-16:1) [vm] | several | - | - | -
phosphatidate (1-18:1, 2-16:1) transport, ER membrane-vacuolar membrane | phosphatidate (1-18:1, 2-16:1) [erm] <-> phosphatidate (1-18:1, 2-16:1) [vm] | several | - | - | -
phosphatidate (1-16:0, 2-18:1) transport, ER membrane-vacuolar membrane | phosphatidate (1-16:0, 2-18:1) [erm] <-> phosphatidate (1-16:0, 2-18:1) [vm] | several | - | - | -
phosphatidate (1-16:1, 2-18:1) transport, ER membrane-vacuolar membrane | phosphatidate (1-16:1, 2-18:1) [erm] <-> phosphatidate (1-16:1, 2-18:1) [vm] | several | - | - | -
phosphatidate (1-18:0, 2-18:1) transport, ER membrane-vacuolar membrane | phosphatidate (1-18:0, 2-18:1) [erm] <-> phosphatidate (1-18:0, 2-18:1) [vm] | several | - | - | -
phosphatidate (1-18:1, 2-18:1) transport, ER membrane-vacuolar membrane | phosphatidate (1-18:1, 2-18:1) [erm] <-> phosphatidate (1-18:1, 2-18:1) [vm] | several | - | - | -
1-phosphatidyl-1D-myo-inositol (1-16:0, 2-16:1) transport, ER membrane-vacuolar membrane | 1-phosphatidyl-1D-myo-inositol (1-16:0, 2-16:1) [erm] <-> 1-phosphatidyl-1D-myo-inositol (1-16:0, 2-16:1) [vm] | several | - | - | -
1-phosphatidyl-1D-myo-inositol (1-16:1, 2-16:1) transport, ER membrane-vacuolar membrane | 1-phosphatidyl-1D-myo-inositol (1-16:1, 2-16:1) [erm] <-> 1-phosphatidyl-1D-myo-inositol (1-16:1, 2-16:1) [vm] | several | - | - | -
1-phosphatidyl-1D-myo-inositol (1-18:0, 2-16:1) transport, ER membrane-vacuolar membrane | 1-phosphatidyl-1D-myo-inositol (1-18:0, 2-16:1) [erm] <-> 1-phosphatidyl-1D-myo-inositol (1-18:0, 2-16:1) [vm] | several | - | - | -
1-phosphatidyl-1D-myo-inositol (1-18:1, 2-16:1) transport, ER membrane-vacuolar membrane | 1-phosphatidyl-1D-myo-inositol (1-18:1, 2-16:1) [erm] <-> 1-phosphatidyl-1D-myo-inositol (1-18:1, 2-16:1) [vm] | several | - | - | -
1-phosphatidyl-1D-myo-inositol (1-16:0, 2-18:1) transport, ER membrane-vacuolar membrane | 1-phosphatidyl-1D-myo-inositol (1-16:0, 2-18:1) [erm] <-> 1-phosphatidyl-1D-myo-inositol (1-16:0, 2-18:1) [vm] | several | - | - | -
1-phosphatidyl-1D-myo-inositol (1-16:1, 2-18:1) transport, ER membrane-vacuolar membrane | 1-phosphatidyl-1D-myo-inositol (1-16:1, 2-18:1) [erm] <-> 1-phosphatidyl-1D-myo-inositol (1-16:1, 2-18:1) [vm] | several | - | - | -
1-phosphatidyl-1D-myo-inositol (1-18:0, 2-18:1) transport, ER membrane-vacuolar membrane | 1-phosphatidyl-1D-myo-inositol (1-18:0, 2-18:1) [erm] <-> 1-phosphatidyl-1D-myo-inositol (1-18:0, 2-18:1) [vm] | several | - | - | -
1-phosphatidyl-1D-myo-inositol (1-18:1, 2-18:1) transport, ER membrane-vacuolar membrane | 1-phosphatidyl-1D-myo-inositol (1-18:1, 2-18:1) [erm] <-> 1-phosphatidyl-1D-myo-inositol (1-18:1, 2-18:1) [vm] | several | - | - | -
phosphatidyl-L-serine (1-16:0, 2-16:1) transport, ER membrane-vacuolar membrane | phosphatidyl-L-serine (1-16:0, 2-16:1) [erm] <-> phosphatidyl-L-serine (1-16:0, 2-16:1) [vm] | several | - | - | -
phosphatidyl-L-serine (1-16:1, 2-16:1) transport, ER membrane-vacuolar membrane | phosphatidyl-L-serine (1-16:1, 2-16:1) [erm] <-> phosphatidyl-L-serine (1-16:1, 2-16:1) [vm] | several | - | - | -
phosphatidyl-L-serine (1-18:0, 2-16:1) transport, ER membrane-vacuolar membrane | phosphatidyl-L-serine (1-18:0, 2-16:1) [erm] <-> phosphatidyl-L-serine (1-18:0, 2-16:1) [vm] | several | - | - | -
phosphatidyl-L-serine (1-18:1, 2-16:1) transport, ER membrane-vacuolar membrane | phosphatidyl-L-serine (1-18:1, 2-16:1) [erm] <-> phosphatidyl-L-serine (1-18:1, 2-16:1) [vm] | several | - | - | -
phosphatidyl-L-serine (1-16:0, 2-18:1) transport, ER membrane-vacuolar membrane | phosphatidyl-L-serine (1-16:0, 2-18:1) [erm] <-> phosphatidyl-L-serine (1-16:0, 2-18:1) [vm] | several | - | - | -
phosphatidyl-L-serine (1-16:1, 2-18:1) transport, ER membrane-vacuolar membrane | phosphatidyl-L-serine (1-16:1, 2-18:1) [erm] <-> phosphatidyl-L-serine (1-16:1, 2-18:1) [vm] | several | - | - | -
phosphatidyl-L-serine (1-18:0, 2-18:1) transport, ER membrane-vacuolar membrane | phosphatidyl-L-serine (1-18:0, 2-18:1) [erm] <-> phosphatidyl-L-serine (1-18:0, 2-18:1) [vm] | several | - | - | -
phosphatidyl-L-serine (1-18:1, 2-18:1) transport, ER membrane-vacuolar membrane | phosphatidyl-L-serine (1-18:1, 2-18:1) [erm] <-> phosphatidyl-L-serine (1-18:1, 2-18:1) [vm] | several | - | - | -
phosphatidylethanolamine (1-16:0, 2-16:1) transport, vacuolar membrane-ER membrane | phosphatidylethanolamine (1-16:0, 2-16:1) [vm] <-> phosphatidylethanolamine (1-16:0, 2-16:1) [erm] | several | - | - | -
phosphatidylethanolamine (1-16:1, 2-16:1) transport, vacuolar membrane-ER membrane | phosphatidylethanolamine (1-16:1, 2-16:1) [vm] <-> phosphatidylethanolamine (1-16:1, 2-16:1) [erm] | several | - | - | -
phosphatidylethanolamine (1-18:0, 2-16:1) transport, vacuolar membrane-ER membrane | phosphatidylethanolamine (1-18:0, 2-16:1) [vm] <-> phosphatidylethanolamine (1-18:0, 2-16:1) [erm] | several | - | - | -
phosphatidylethanolamine (1-18:1, 2-16:1) transport, vacuolar membrane-ER membrane | phosphatidylethanolamine (1-18:1, 2-16:1) [vm] <-> phosphatidylethanolamine (1-18:1, 2-16:1) [erm] | several | - | - | -
phosphatidylethanolamine (1-16:0, 2-18:1) transport, vacuolar membrane-ER membrane | phosphatidylethanolamine (1-16:0, 2-18:1) [vm] <-> phosphatidylethanolamine (1-16:0, 2-18:1) [erm] | several | - | - | -
phosphatidylethanolamine (1-16:1, 2-18:1) transport, vacuolar membrane-ER membrane | phosphatidylethanolamine (1-16:1, 2-18:1) [vm] <-> phosphatidylethanolamine (1-16:1, 2-18:1) [erm] | several | - | - | -
phosphatidylethanolamine (1-18:0, 2-18:1) transport, vacuolar membrane-ER membrane | phosphatidylethanolamine (1-18:0, 2-18:1) [vm] <-> phosphatidylethanolamine (1-18:0, 2-18:1) [erm] | several | - | - | -
phosphatidylethanolamine (1-18:1, 2-18:1) transport, vacuolar membrane-ER membrane | phosphatidylethanolamine (1-18:1, 2-18:1) [vm] <-> phosphatidylethanolamine (1-18:1, 2-18:1) [erm] | several | - | - | -
1-phosphatidyl-1D-myo-inositol 3-phosphate (1-16:0, 2-16:1) transport, vacuolar membrane-ER membrane | 1-phosphatidyl-1D-myo-inositol 3-phosphate (1-16:0, 2-16:1) [vm] <-> 1-phosphatidyl-1D-myo-inositol 3-phosphate (1-16:0, 2-16:1) [erm] | several | - | - | -
1-phosphatidyl-1D-myo-inositol 3-phosphate (1-16:1, 2-16:1) transport, vacuolar membrane-ER membrane | 1-phosphatidyl-1D-myo-inositol 3-phosphate (1-16:1, 2-16:1) [vm] <-> 1-phosphatidyl-1D-myo-inositol 3-phosphate (1-16:1, 2-16:1) [erm] | several | - | - | -
1-phosphatidyl-1D-myo-inositol 3-phosphate (1-18:0, 2-16:1) transport, vacuolar membrane-ER membrane | 1-phosphatidyl-1D-myo-inositol 3-phosphate (1-18:0, 2-16:1) [vm] <-> 1-phosphatidyl-1D-myo-inositol 3-phosphate (1-18:0, 2-16:1) [erm] | several | - | - | -
1-phosphatidyl-1D-myo-inositol 3-phosphate (1-18:1, 2-16:1) transport, vacuolar membrane-ER membrane | 1-phosphatidyl-1D-myo-inositol 3-phosphate (1-18:1, 2-16:1) [vm] <-> 1-phosphatidyl-1D-myo-inositol 3-phosphate (1-18:1, 2-16:1) [erm] | several | - | - | -
1-phosphatidyl-1D-myo-inositol 3-phosphate (1-16:0, 2-18:1) transport, vacuolar membrane-ER membrane | 1-phosphatidyl-1D-myo-inositol 3-phosphate (1-16:0, 2-18:1) [vm] <-> 1-phosphatidyl-1D-myo-inositol 3-phosphate (1-16:0, 2-18:1) [erm] | several | - | - | -
1-phosphatidyl-1D-myo-inositol 3-phosphate (1-16:1, 2-18:1) transport, vacuolar membrane-ER membrane | 1-phosphatidyl-1D-myo-inositol 3-phosphate (1-16:1, 2-18:1) [vm] <-> 1-phosphatidyl-1D-myo-inositol 3-phosphate (1-16:1, 2-18:1) [erm] | several | - | - | -
1-phosphatidyl-1D-myo-inositol 3-phosphate (1-18:0, 2-18:1) transport, vacuolar membrane-ER membrane | 1-phosphatidyl-1D-myo-inositol 3-phosphate (1-18:0, 2-18:1) [vm] <-> 1-phosphatidyl-1D-myo-inositol 3-phosphate (1-18:0, 2-18:1) [erm] | several | - | - | -
1-phosphatidyl-1D-myo-inositol 3-phosphate (1-18:1, 2-18:1) transport, vacuolar membrane-ER membrane | 1-phosphatidyl-1D-myo-inositol 3-phosphate (1-18:1, 2-18:1) [vm] <-> 1-phosphatidyl-1D-myo-inositol 3-phosphate (1-18:1, 2-18:1) [erm] | several | - | - | -